Branched-Chain Amino Acid Biosynthesis in Staphylococcus aureus subsp. aureus MW2
Subsystem of Staphylococcus_aureus_subsp._aureus_MW2_SEED_model (yw595/SEED), a genome-scale metabolic model of Staphylococcus aureus subsp. aureus MW2. It holds 13 reactions and 9 genes.

1. L-threonine ammonia-lyase (rxn00737), EC 4.3.1.19
   L-Threonine => NH3 + 2-Oxobutyrate  (cytosol)
   Genes: peg.1985

2. (S)-2-Aceto-2-hydroxybutanoate pyruvate-lyase (carboxylating) (rxn03194), EC 2.2.1.6
   2-Oxobutyrate + 2-Hydroxyethyl-ThPP <=> TPP + 2-Aceto-2-hydroxybutanoate  (cytosol)
   Genes: peg.1978 and peg.1978 and peg.1979

3. 2-Acetolactate pyruvate-lyase (carboxylating) (rxn02185), EC 2.2.1.6
   TPP + ALCTT <=> Pyruvate + 2-Hydroxyethyl-ThPP  (cytosol)
   Genes: peg.1978 and peg.1978 and peg.1979

4. (S)-2-Aceto-2-hydroxybutanoate:NADP+ oxidoreductase (isomerizing) (rxn03436), EC 1.1.1.86
   2-Aceto-2-hydroxybutanoate <=> (R)-3-Hydroxy-3-methyl-2-oxopentanoate  (cytosol)
   Genes: peg.1980

5. (R)-2,3-Dihydroxy-3-methylpentanoate:NADP+ oxidoreductase (rxn03435), EC 1.1.1.86
   NADP + 2,3-Dihydroxy-3-methylvalerate <=> NADPH + H+ + (R)-3-Hydroxy-3-methyl-2-oxopentanoate  (cytosol)
   Genes: peg.1980

6. (R)-2,3-Dihydroxy-3-methylbutanoate:NADP+ oxidoreductase (rxn03068), EC 1.1.1.86
   NADP + 2,3-Dihydroxy-isovalerate <=> NADPH + H+ + 2-Oxo-3-hydroxyisovalerate  (cytosol)
   Genes: peg.1980

7. 2-Acetolactate methylmutase (rxn02187), EC 5.4.99.3
   ALCTT <=> 2-Oxo-3-hydroxyisovalerate  (cytosol)
   Genes: peg.1980

8. 2,3-Dihydroxy-3-methylbutanoate hydro-lyase (rxn00898), EC 4.2.1.9
   2,3-Dihydroxy-isovalerate => H2O + 3-Methyl-2-oxobutanoate  (cytosol)
   Genes: peg.1977

9. 3-Carboxy-3-hydroxy-4-methylpentanoate 3-methyl-2-oxobutanoate-lyase (rxn00902), EC 4.1.3.12
   H2O + Acetyl-CoA + 3-Methyl-2-oxobutanoate => CoA + H+ + 2-Isopropylmalate  (cytosol)
   Genes: peg.1981

10. 2-Isopropylmalate hydro-lyase (rxn02789), EC 4.2.1.33
   2-Isopropylmalate <=> H2O + 2-Isopropylmaleate  (cytosol)
   Genes: peg.1983

11. 3-Isopropylmalate hydro-lyase (rxn02811), EC 4.2.1.33
   3-Isopropylmalate <=> H2O + 2-Isopropylmaleate  (cytosol)
   Genes: peg.1983 and peg.1984 and peg.1983

12. (R)-2,3-Dihydroxy-3-methylpentanoate hydro-lyase (rxn03437), EC 4.2.1.9
   2,3-Dihydroxy-3-methylvalerate => H2O + 3MOP  (cytosol)
   Genes: peg.1977

13. 3-Isopropylmalate:NAD+ oxidoreductase (rxn03062), EC 1.1.1.85
   NAD + 3-Isopropylmalate <=> NADH + H+ + 2-isopropyl-3-oxosuccinate  (cytosol)
   Genes: peg.1982

Genes: peg.1983, peg.1981, peg.1980, peg.1985, peg.1977, peg.1978, peg.1979, peg.1982, peg.1984